Transport, nucleus in an organism or community that the file does not name
Subsystem of 12918_2017_441_MOESM3_ESM (jcapels/boimmg), a genome-scale metabolic model of an organism or community that the file does not name. It holds 14 reactions and 1 gene.

- 2-Dehydropantoate [cytoplasm] <-> 2-Dehydropantoate [nucleus]. 2-Dehydropantoate transport, nucleus, no gene assigned.
- S-Adenosyl-L-homocysteine [cytoplasm] <-> S-Adenosyl-L-homocysteine [nucleus]. S-Adenosylhomocysteine transport, nucleus, no gene assigned.
- S-Adenosyl-L-methionine [cytoplasm] <-> S-Adenosyl-L-methionine [nucleus]. S-Adenosyl-L-methionine transport, nucleus, no gene assigned.
- AMP [cytoplasm] <-> AMP [nucleus]. AMP transport, nucleus, no gene assigned.
- Adenosine 5'-phosphosulfate [cytoplasm] <-> Adenosine 5'-phosphosulfate [nucleus]. adenosine 5'-phosphosulfate transport, nucleus, no gene assigned.
- GMP [cytoplasm] <-> GMP [nucleus] + H+ [nucleus]. GMP transport, nucleus, no gene assigned.
- Hydrogen peroxide [cytoplasm] <-> Hydrogen peroxide [nucleus]. hydrogen peroxide transport via diffusion, nucleus, no gene assigned.
- H2O [cytoplasm] <-> H2O [nucleus]. water transport via diffusion, nucleus, no gene assigned.
- NAD+ [nucleus] -> NAD+ [cytoplasm]. NAD transport, nucleus, no gene assigned.
- Ammonium [cytoplasm] <-> Ammonium [nucleus]. Ammonium transporter, nucleus, no gene assigned.
- O2 [cytoplasm] <-> O2 [nucleus]. O2 transport (diffusion), nucleus, no gene assigned.
- Phosphate [cytoplasm] <-> Phosphate [nucleus]. phosphate transport, nuclear, encoded by evm.model.NODE_9973_length_179428_cov_24.782236.35.
- Sulfate [cytoplasm] <-> Sulfate [nucleus]. sulfate transport, nucleus, no gene assigned.
- UDP [cytoplasm] <-> UDP [nucleus]. udp intracellular transport, nucleus, no gene assigned.